Generated by homology with MetaCyc database (JunGeng/Microbiota-D3): 5-aminoimidazole ribonucleotide biosynthesis II
Organism: Veillonella sp. oral taxon 158 str. F0412
3 reactions and 4 genes.

1. phosphoribosylaminemdashglycine ligase;phosphoribosylglycinamidine synthetase;phosphoribosylglycinamide ligase, EC 6.3.4.13
   5-phospho-beta-D-ribosylamine + ATP + glycine -> N1-(5-phospho-beta-D-ribosyl)glycinamide + ADP + H+ + phosphate  (system)
   Genes: WP_009351894.1 or WP_009352122.1
   Rhea 17453; KEGG R04144

2. phosphoribosylformylglycinamidine cyclo-ligase;phosphoribosylformylglycinamide cyclo-ligase;phosphoribosylaminoimidazole synthetase, EC 6.3.3.1
   2-(formamido)-N1-(5-phospho-beta-D-ribosyl)acetamidine + ATP -> 5-amino-1-(5-phospho-beta-D-ribosyl)imidazole + ADP + H+ + phosphate  (system)
   Genes: WP_009352100.1 or WP_009352122.1
   Rhea 23033; KEGG R04208

3. amidophosphoribosyltransferase;phosphoribosylpyrophosphate amidotransferase, EC 2.4.2.14
   5-phospho-beta-D-ribosylamine + L-glutamate + diphosphate <-> L-glutamine + 5-phospho-alpha-D-ribose 1-diphosphate + H2O  (system)
   Genes: WP_009351978.1
   Rhea 14908; KEGG R01072